Reactions with no subsystem in Shewanella frigidimarina (strain NCIMB 400) (part 2 of 6)
Subsystem of Path2Models BMID000000140549, a genome-scale metabolic model of Shewanella frigidimarina (strain NCIMB 400). It holds 850 reactions and 564 genes.

- a 3R-hydroxyglutaryl-[acp] methyl ester ⇌ an enoylglutaryl-[acp] methyl ester + H2O in the intracellular. MNXR21507_i (EC 4.2.1.59), no gene assigned.
- H(+) + an enoylglutaryl-[acp] methyl ester + NADPH ⇌ a glutaryl-[acp] methyl ester + NADP(+) in the intracellular. MNXR21508_i (EC 1.3.1.10), no gene assigned.
- a 3-oxo-pimelyl-[acp] methyl ester + CO(2) + holo-[acyl-carrier protein] ⇌ a glutaryl-[acp] methyl ester + a malonyl-[acp] in the intracellular. MNXR37413_i (EC 2.3.1.41), encoded by MetaCyc_GIXS_353_MONOMER or MetaCyc_GIXS_356_MONOMER or MetaCyc_GIXS_1417_MONOMER or MetaCyc_GIXS_1556_MONOMER or MetaCyc_GIXS_1610_MONOMER or MetaCyc_GIXS_2550_MONOMER.
- a cis-delta19-C38:1-[acp] + a malonyl-[acp] ⇌ a cis-delta21-3-oxo-C40:1-[acp] + CO(2) + holo-[acyl-carrier protein] in the intracellular. MNXR64018_i (EC 2.3.1.41), encoded by MetaCyc_GIXS_353_MONOMER or MetaCyc_GIXS_356_MONOMER or MetaCyc_GIXS_1417_MONOMER or MetaCyc_GIXS_1556_MONOMER or MetaCyc_GIXS_1610_MONOMER or MetaCyc_GIXS_2550_MONOMER.
- intracellular S0 + holo-[acyl-carrier protein] ⇌ a perthiol + intracellular S0 in the intracellular. MNXR37479_i, no gene assigned.
- a cis-delta7-C26:1-[acp] + a malonyl-[acp] ⇌ a cis-delta9-3-oxo-C28:1-[acp] + CO(2) + holo-[acyl-carrier protein] in the intracellular. MNXR64033_i (EC 2.3.1.41), encoded by MetaCyc_GIXS_353_MONOMER or MetaCyc_GIXS_356_MONOMER or MetaCyc_GIXS_1417_MONOMER or MetaCyc_GIXS_1556_MONOMER or MetaCyc_GIXS_1610_MONOMER or MetaCyc_GIXS_2550_MONOMER.
- a cis-delta15-C34:1-[acp] + a malonyl-[acp] ⇌ a cis-delta17-3-oxo-C36:1-[acp] + CO(2) + holo-[acyl-carrier protein] in the intracellular. MNXR64084_i (EC 2.3.1.41), encoded by MetaCyc_GIXS_353_MONOMER or MetaCyc_GIXS_356_MONOMER or MetaCyc_GIXS_1417_MONOMER or MetaCyc_GIXS_1556_MONOMER or MetaCyc_GIXS_1610_MONOMER or MetaCyc_GIXS_2550_MONOMER.
- H(+) + a cis-delta17-3-oxo-C36:1-[acp] + NADPH ⇌ a cis-delta17-3-hydroxyC36:1-[acp] + NADP(+) in the intracellular. MNXR64086_i (EC 1.1.1.100), encoded by MetaCyc_GIXS_354_MONOMER or MetaCyc_GIXS_1396_MONOMER.
- H(+) + NADPH + a 3-oxo-docosapentaenoyl [acp] ⇌ NADP(+) + 3R-hydroxy-docosapentaenoyl [acp] in the intracellular. MNXR62742_i (EC 1.1.1.100), encoded by MetaCyc_GIXS_354_MONOMER or MetaCyc_GIXS_1396_MONOMER or MetaCyc_GIXS_2587_MONOMER.
- H(+) + a 3-oxo-petroslinoyl-[acp] + NADPH ⇌ a (R)-3-hydroxypetroselinoyl-[acp] + NADP(+) in the intracellular. MNXR23888_i (EC 1.1.1.100), encoded by MetaCyc_GIXS_1558_MONOMER.
- a petrosel-2-enoyl-[acp] + H2O ⇌ a (R)-3-hydroxypetroselinoyl-[acp] in the intracellular. MNXR23889_i (EC 4.2.1.-), no gene assigned.
- H(+) + a cis-delta13-3-oxo-C32:1-[acp] + NADPH ⇌ a cis-delta13-3-hydroxyC32:1-[acp] + NADP(+) in the intracellular. MNXR64039_i (EC 1.1.1.100), encoded by MetaCyc_GIXS_1558_MONOMER.
- H(+) + aldehyde + NADPH ⇌ NADP(+) + a primary alcohol in the intracellular. primary_alcohol:NADP+ oxidoreductase (EC 1.1.1.2, 1.1.1.71), encoded by MetaCyc_GIXS_243_MONOMER or MetaCyc_GIXS_806_MONOMER or MetaCyc_GIXS_844_MONOMER or MetaCyc_GIXS_1457_MONOMER or MetaCyc_GIXS_1677_MONOMER or MetaCyc_GIXS_1967_MONOMER or MetaCyc_GIXS_2134_MONOMER or MetaCyc_GIXS_3544_MONOMER or MetaCyc_GIXS_3790_MONOMER or MetaCyc_GIXS_4192_MONOMER.
- a primary alcohol + 2 an oxidized cytochrome c550 ⇌ aldehyde + 2 a reduced cytochrome c550 in the intracellular. MNXR37387_i (EC 1.1.2.8), encoded by MetaCyc_GIXS_243_MONOMER or MetaCyc_GIXS_806_MONOMER or MetaCyc_GIXS_844_MONOMER or MetaCyc_GIXS_1457_MONOMER or MetaCyc_GIXS_1677_MONOMER or MetaCyc_GIXS_1967_MONOMER or MetaCyc_GIXS_2134_MONOMER or MetaCyc_GIXS_3544_MONOMER or MetaCyc_GIXS_3790_MONOMER or MetaCyc_GIXS_4192_MONOMER.
- a primary alcohol + an oxidized azurin ⇌ aldehyde + a reduced azurin in the intracellular. alcohol:azurin oxidoreductase (EC 1.1.9.1), encoded by MetaCyc_GIXS_243_MONOMER or MetaCyc_GIXS_806_MONOMER or MetaCyc_GIXS_844_MONOMER or MetaCyc_GIXS_1457_MONOMER or MetaCyc_GIXS_1677_MONOMER or MetaCyc_GIXS_1967_MONOMER or MetaCyc_GIXS_2134_MONOMER or MetaCyc_GIXS_3544_MONOMER or MetaCyc_GIXS_3790_MONOMER or MetaCyc_GIXS_4192_MONOMER.
- 2 an oxidized cytochrome cL + a primary alcohol ⇌ 2 a reduced cytochrome cL + aldehyde in the intracellular. MNXR37386_i (EC 1.1.2.7), encoded by MetaCyc_GIXS_243_MONOMER or MetaCyc_GIXS_806_MONOMER or MetaCyc_GIXS_844_MONOMER or MetaCyc_GIXS_1457_MONOMER or MetaCyc_GIXS_1677_MONOMER or MetaCyc_GIXS_1967_MONOMER or MetaCyc_GIXS_2134_MONOMER or MetaCyc_GIXS_3544_MONOMER or MetaCyc_GIXS_3790_MONOMER or MetaCyc_GIXS_4192_MONOMER.
- 2 H(+) + H2O + hnu + flavin mononucleotide + fatty acid anion ⇌ FMNH2 + aldehyde + dioxygen in the intracellular. Alkanal,reduced-FMN:oxygen oxidoreductase (1-hydroxylating, luminescing) (EC 1.14.14.3), encoded by MetaCyc_GIXS_3715_MONOMER.
- H(+) + a 2-oxocarboxylate ⇌ CO(2) + aldehyde in the intracellular. 2-oxo-acid carboxy-lyase (aldehyde-forming) (EC 4.1.1.1), encoded by MetaCyc_GIXS_2149_MONOMER.
- H2O + aldehyde + NADP(+) ⇌ 2 H(+) + NADPH + fatty acid anion in the intracellular. aldehyde:NADP+ oxidoreductase (EC 1.2.1.4, 1.2.1.5), encoded by MetaCyc_GIXS_977_MONOMER or MetaCyc_GIXS_2106_MONOMER.
- H(+) + fatty acid anion + a primary alcohol ⇌ carboxylic ester + H2O in the intracellular. Carboxylic-ester hydrolase (EC 3.1.1.1), encoded by MetaCyc_GIXS_2393_MONOMER or MetaCyc_GIXS_3543_MONOMER or MetaCyc_GIXS_4191_MONOMER.
- H2O + monocarboxylic acid amide ⇌ H(+) + NH4(+) + fatty acid anion in the intracellular. Monocarboxylic acid amide amidohydrolase (EC 3.5.1.4), encoded by MetaCyc_GIXS_1681_MONOMER.
- H2O + N-acyl-L-aspartic acid ⇌ L-aspartate(1-) + fatty acid anion in the intracellular. N-Acyl-L-aspartate amidohydrolase (EC 3.5.1.15), encoded by MetaCyc_GIXS_559_MONOMER or MetaCyc_GIXS_1264_MONOMER.
- H2O + fatty aldehyde + NAD(+) ⇌ H(+) + NADH(2-) + fatty acid anion in the intracellular. MNXR63220_i (EC 1.2.1.3), encoded by MetaCyc_GIXS_923_MONOMER or MetaCyc_GIXS_3135_MONOMER.
- H2O + an N-acylated aliphatic-L-amino acid ⇌ fatty acid anion + an aliphatic L-amino acid in the intracellular. MNXR61872_i (EC 3.5.1.14), encoded by MetaCyc_GIXS_318_MONOMER.
- H2O + D-glyceraldehyde 3-phosphate + NAD(+) ⇌ 2 H(+) + NADH(2-) + 3-phospho-D-glycerate in the intracellular. MNXR22555_i (EC 1.2.1.3), encoded by MetaCyc_GIXS_923_MONOMER or MetaCyc_GIXS_3135_MONOMER.
- H(+) + NADH(2-) + 2-methylbutanal ⇌ 2-methylbutan-1-ol + NAD(+) in the intracellular. MNXR22908_i (EC 1.1.1.1), encoded by MetaCyc_GIXS_243_MONOMER or MetaCyc_GIXS_806_MONOMER or MetaCyc_GIXS_844_MONOMER or MetaCyc_GIXS_1457_MONOMER or MetaCyc_GIXS_1677_MONOMER or MetaCyc_GIXS_1967_MONOMER or MetaCyc_GIXS_2134_MONOMER or MetaCyc_GIXS_3544_MONOMER or MetaCyc_GIXS_3790_MONOMER or MetaCyc_GIXS_4192_MONOMER.
- H(+) + NADH(2-) + a trans dodec-2-enoyl-[acp] ⇌ a dodecanoyl-[acp] + NAD(+) in the intracellular. MNXR23952_i (EC 1.3.1.9), no gene assigned.
- H(+) + NADPH + a trans dodec-2-enoyl-[acp] ⇌ NADP(+) + a dodecanoyl-[acp] in the intracellular. MNXR23876_i (EC 1.3.1.39), no gene assigned.
- H(+) + a cis-delta15-3-oxo-C34:1-[acp] + NADPH ⇌ a cis-delta15-3-hydroxyC34:1-[acp] + NADP(+) in the intracellular. MNXR64051_i (EC 1.1.1.100), encoded by MetaCyc_GIXS_1558_MONOMER.
- H(+) + a cis,cis-delta19,37-3-oxo-C56:2-[acp] + NADPH ⇌ a cis,cis-delta19,37-3-hydroxy-C56:2-[acp] + NADP(+) in the intracellular. MNXR64059_i (EC 1.1.1.100), encoded by MetaCyc_GIXS_1558_MONOMER or MetaCyc_GIXS_354_MONOMER or MetaCyc_GIXS_1396_MONOMER.
- H(+) + a cis,cis-delta15,27-3-oxo-C46:2-[acp] + NADPH ⇌ a cis,cis-delta15,27-3-hydroxyC46:2-[acp] + NADP(+) in the intracellular. MNXR64065_i (EC 1.1.1.100), encoded by MetaCyc_GIXS_1558_MONOMER or MetaCyc_GIXS_354_MONOMER or MetaCyc_GIXS_1396_MONOMER.
- H(+) + a cis,cis-delta9,27-3-oxo-C46:2-[acp] + NADPH ⇌ a cis,cis-delta9,27-3-hydroxyC46:2-[acp] + NADP(+) in the intracellular. MNXR64073_i (EC 1.1.1.100), encoded by MetaCyc_GIXS_1558_MONOMER or MetaCyc_GIXS_354_MONOMER or MetaCyc_GIXS_1396_MONOMER.
- H(+) + a cis-delta7-3-oxo-C26:1-[acp] + NADPH ⇌ a cis-delta7-3-hydroxyC26:1-[acp] + NADP(+) in the intracellular. MNXR64052_i (EC 1.1.1.100), encoded by MetaCyc_GIXS_1558_MONOMER.
- H(+) + a 3-oxo-cis-Δ5-dodecenoyl-[acp] + NADPH ⇌ a 3R-hydroxy cis Δ5-dodecenoyl-[acp] + NADP(+) in the intracellular. MNXR24130_i (EC 1.1.1.100), encoded by MetaCyc_GIXS_1558_MONOMER or MetaCyc_GIXS_354_MONOMER or MetaCyc_GIXS_1396_MONOMER.
- a trans-Δ3-cis-Δ5-dodecenoyl-[acp] + H2O ⇌ a 3R-hydroxy cis Δ5-dodecenoyl-[acp] in the intracellular. MNXR24131_i (EC 4.2.1.59), no gene assigned.
- H(+) + NADPH + a 3-oxoacyl-[acp] ⇌ NADP(+) + a (3R)-3-hydroxyacyl-[acyl-carrier protein] in the intracellular. MNXR19616_i (EC 1.1.1.100), encoded by MetaCyc_GIXS_1558_MONOMER or MetaCyc_GIXS_354_MONOMER or MetaCyc_GIXS_1396_MONOMER or MetaCyc_GIXS_2587_MONOMER.
- H2O + a trans-2-enoyl-[acyl-carrier protein] ⇌ a (3R)-3-hydroxyacyl-[acyl-carrier protein] in the intracellular. MNXR19611_i (EC 4.2.1.59), encoded by MetaCyc_GIXS_2587_MONOMER.
- H(+) + a cis,cis-delta13,31-3-oxo-C50:2-[acp] + NADPH ⇌ a cis,cis-delta13,31-3-hydroxy C50:2-[acp] + NADP(+) in the intracellular. MNXR64011_i (EC 1.1.1.100), encoded by MetaCyc_GIXS_1558_MONOMER or MetaCyc_GIXS_354_MONOMER or MetaCyc_GIXS_1396_MONOMER.
- 3 H(+) + NADP(+) + divinyl protochlorophyllide a ⇌ NADPH + 131-oxo-magnesium-protoporphyrin IX 13-monomethyl ester in the intracellular. MNXR37828_i (EC 1.14.13.-), no gene assigned.
- 3 H(+) + NADP(+) + 131-oxo-magnesium-protoporphyrin IX 13-monomethyl ester ⇌ NADPH + 131-hydroxy-magnesium-protoporphyrin IX 13-monomethyl ester in the intracellular. MNXR37827_i (EC 1.14.13.-), no gene assigned.
- H2O + NADPH + magnesium-protoporphyrin IX 13-monomethyl ester ⇌ 3 H(+) + NADP(+) + 131-hydroxy-magnesium-protoporphyrin IX 13-monomethyl ester in the intracellular. MNXR52397_i (EC 1.14.13.-), no gene assigned.
- H(+) + NADPH + acetoacetyl-CoA ⇌ (R)-3-hydroxybutanoyl-CoA(4-) + NADP(+) in the intracellular. MNXR63284_i (EC 1.1.1.36), encoded by MetaCyc_GIXS_1558_MONOMER.
- H(+) + a cis,cis-delta9,21-3-oxo-C40:2-[acp] + NADPH ⇌ a cis,cis-delta9,21-3-hydroxyC40:2-[acp] + NADP(+) in the intracellular. MNXR64037_i (EC 1.1.1.100), encoded by MetaCyc_GIXS_1558_MONOMER or MetaCyc_GIXS_354_MONOMER or MetaCyc_GIXS_1396_MONOMER.
- H(+) + a cis,cis-delta17,35-3-oxo-C54:2-[acp] + NADPH ⇌ a cis,cis-delta17,35-3-hydroxyC54:2-[acp] + NADP(+) in the intracellular. MNXR64025_i (EC 1.1.1.100), encoded by MetaCyc_GIXS_1558_MONOMER or MetaCyc_GIXS_354_MONOMER or MetaCyc_GIXS_1396_MONOMER.
- H(+) + a cis,cis-delta5,17-3-oxo-C36:2-[acp] + NADPH ⇌ a cis,cis-delta5,17-3-hydroxyC36:2[acp] + NADP(+) in the intracellular. MNXR64058_i (EC 1.1.1.100), encoded by MetaCyc_GIXS_1558_MONOMER or MetaCyc_GIXS_354_MONOMER or MetaCyc_GIXS_1396_MONOMER.
- H(+) + a cis,cis-delta11,23-3-oxo-C42:2-[acp] + NADPH ⇌ a cis,cis-delta11,23-3-hydroxyC42:2-[acp] + NADP(+) in the intracellular. MNXR64075_i (EC 1.1.1.100), encoded by MetaCyc_GIXS_1558_MONOMER or MetaCyc_GIXS_354_MONOMER or MetaCyc_GIXS_1396_MONOMER.
- H(+) + NADPH + a trans hex-2-enoyl-[acp] ⇌ NADP(+) + a hexanoyl-[acp] in the intracellular. MNXR23866_i (EC 1.3.1.39), no gene assigned.
- H(+) + NADH(2-) + a trans hex-2-enoyl-[acp] ⇌ a hexanoyl-[acp] + NAD(+) in the intracellular. MNXR23949_i (EC 1.3.1.9), no gene assigned.
- H(+) + a hexanoyl-[acp] + malonyl-CoA ⇌ CoA + CO(2) + a 3-oxo-octanoyl-[acp] in the intracellular. MNXR63793_i (EC 2.3.1.41), encoded by MetaCyc_GIXS_1272_MONOMER or MetaCyc_GIXS_1443_MONOMER or MetaCyc_GIXS_1560_MONOMER or MetaCyc_GIXS_353_MONOMER or MetaCyc_GIXS_356_MONOMER or MetaCyc_GIXS_1417_MONOMER or MetaCyc_GIXS_1556_MONOMER or MetaCyc_GIXS_1610_MONOMER or MetaCyc_GIXS_2550_MONOMER or MetaCyc_GIXS_2587_MONOMER.
- H(+) + NADPH + a 3-oxo-octanoyl-[acp] ⇌ a (R)-3-hydroxyoctanoyl-[acp] + NADP(+) in the intracellular. MNXR23868_i (EC 1.1.1.100), encoded by MetaCyc_GIXS_1558_MONOMER.
- H2O + a trans oct-2-enoyl-[acp] ⇌ a (R)-3-hydroxyoctanoyl-[acp] in the intracellular. MNXR20007_i (EC 4.2.1.59), no gene assigned.
- H(+) + NADPH + a trans-Δ2-decenoyl-[acp] ⇌ NADP(+) + a decanoyl-[acp] in the intracellular. MNXR23872_i (EC 1.3.1.39), no gene assigned.
- H(+) + [protein]-disulfide + NADPH ⇌ [protein]-dithiol + NADP(+) in the intracellular. protein-dithiol:NADP+ oxidoreductase (EC 1.8.1.8), encoded by MetaCyc_GIXS_3784_MONOMER.
- H(+) + NADPH + precorrin-6A ⇌ NADP(+) + precorrin-6B in the intracellular. MNXR32099_i (EC 1.3.1.54), no gene assigned.
- H(+) + cobalt-precorrin-6A + NADPH ⇌ cobalt-precorrin-6B + NADP(+) in the intracellular. MNXR1262_i, no gene assigned.
- H(+) + S-adenosyl-L-homocysteine + cobalt-precorrin-7 ⇌ S-adenosyl-L-methionine + cobalt-precorrin-6B in the intracellular. MNXR17541_i (EC 2.1.1.-), no gene assigned.
- H(+) + S-adenosyl-L-homocysteine + precorrin-1(8-) ⇌ S-adenosyl-L-methionine + uroporphyrinogen III(8-) in the intracellular. S-adenosyl-L-methionine:uroporphyrinogen-III C-methyltransferase (EC 2.1.1.107), encoded by MetaCyc_GIXS_1821_MONOMER or MetaCyc_GIXS_2792_MONOMER.
- H(+) + N2-methylguanine2445 in 23S rRNA + S-adenosyl-L-homocysteine ⇌ guanine2445 in 23S rRNA + S-adenosyl-L-methionine in the intracellular. MNXR57388_i (EC 2.1.1.173), encoded by MetaCyc_GIXS_2753_MONOMER.
- H(+) + S-adenosyl-L-homocysteine + ubiquinol-10 ⇌ S-adenosyl-L-methionine + 3-demethylubiquinol-10 in the intracellular. MNXR23725_i (EC 2.1.1.64), encoded by MetaCyc_GIXS_2205_MONOMER.
- H(+) + S-adenosyl-L-homocysteine + ubiquinol-8 ⇌ S-adenosyl-L-methionine + 3-demethylubiquinol-8 in the intracellular. MNXR1632_i (EC 2.1.1.64), encoded by MetaCyc_GIXS_2205_MONOMER.
- H2O + 3-demethylubiquinol-8 + an oxidized electron acceptor ⇌ 5-methoxy-2-methyl-3-octaprenylhydroquinone + AH2 + dioxygen in the intracellular. MNXR62055_i (EC 1.14.-.-), encoded by MetaCyc_GIXS_748_MONOMER.
- H(+) + 5-methoxy-2-methyl-3-octaprenylhydroquinone + S-adenosyl-L-homocysteine ⇌ S-adenosyl-L-methionine + 6-methoxy-2-octaprenylhydroquinone in the intracellular. MNXR36762_i (EC 2.1.1.201), encoded by MetaCyc_GIXS_497_MONOMER.
- H2O + NADP(+) + 6-methoxy-2-octaprenylhydroquinone ⇌ H(+) + 2-methoxy-6-(all-trans-octaprenyl)phenol + dioxygen + NADPH in the intracellular. MNXR36761_i (EC 1.14.13.-), encoded by MetaCyc_GIXS_3267_MONOMER.
- CO(2) + succinate(2-) + a [procollagen] trans 4-hyroxy-L-proline ⇌ 2-oxoglutarate + dioxygen + procollagen L-proline in the intracellular. MNXR36702_i (EC 1.14.11.2), encoded by MetaCyc_GIXS_924_MONOMER.
- H(+) + 2-oxoglutarate + an aminated amine donor ⇌ L-glutamate + a deaminated amine donor in the intracellular. MNXR62712_i (EC 2.6.1.-), no gene assigned.
- H(+) + an aminated amine donor + vanillin ⇌ vanillylamine + a deaminated amine donor in the intracellular. MNXR63637_i (EC 2.6.1.-), encoded by MetaCyc_GIXS_3124_MONOMER.
- 2 H2O + 2 ATP + 2 L-glutamine zwitterion + cobyrinate ⇌ 3 H(+) + 2 ADP + 2 L-glutamate + 2 phosphate + cob(II)yrinic acid a,c diamide(4-) in the intracellular. MNXR63614_i (EC 6.3.5.11), encoded by MetaCyc_GIXS_1249_MONOMER or MetaCyc_GIXS_1256_MONOMER or MetaCyc_GIXS_4187_MONOMER.
- 3 H(+) + flavin mononucleotide + 2 cob(I)yrinate a,c-diamide ⇌ FMNH2 + 2 cob(II)yrinic acid a,c diamide(4-) in the intracellular. MNXR62101_i (EC 1.16.8.1), encoded by MetaCyc_GIXS_1979_MONOMER.
- H(+) + NADH(2-) + FMNH2 + dioxygen ⇌ 5,6-dimethylbenzimidazole + D-erythrose 4-phosphate(2-) + unknown + NAD(+) in the intracellular. MNXR23444_i (EC 1.14.99.40), no gene assigned.
- selenophosphate + tRNA containing 5-methylaminomethyl-2-thiouridylate ⇌ tRNA containing 5-methylaminomethyl-2-selenouridine + unknown in the intracellular. MNXR24134_i, encoded by MetaCyc_GIXS_122_MONOMER.
- H(+) + NADH(2-) + lipoamide ⇌ (R)-dihydrolipoamide + NAD(+) in the intracellular. Dihydrolipoamide:NAD+ oxidoreductase (EC 1.8.1.4), encoded by MetaCyc_GIXS_3893_MONOMER.
- H(+) + NADH(2-) + an [apo BCAA dehydrogenase E2 protein] N6-lipoyl-L-lysine ⇌ an [apo BCAA dehydrogenase E2 protein] N6-dihydrolipoyl-L-lysine + NAD(+) in the intracellular. MNXR22918_i (EC 1.8.1.4), encoded by MetaCyc_GIXS_3893_MONOMER.
- isobutyryl-CoA + an [apo BCAA dehydrogenase E2 protein] N6-dihydrolipoyl-L-lysine ⇌ an [apo BCAA dehydrogenase E2 protein] N6-S-[2-methylpropanoyl]dihydrolipoyl-L-lysine + CoA in the intracellular. MNXR19382_i (EC 2.3.1.168), no gene assigned.
- H(+) + 3-methyl-2-oxobutanoate + an [apo BCAA dehydrogenase E2 protein] N6-lipoyl-L-lysine ⇌ an [apo BCAA dehydrogenase E2 protein] N6-S-[2-methylpropanoyl]dihydrolipoyl-L-lysine + CO(2) in the intracellular. MNXR61463_i (EC 1.2.4.4), encoded by MetaCyc_GIXS_2004_MONOMER.
- H(+) + glycine + succinyl-CoA ⇌ CoA + CO(2) + 5-aminolevulinate in the intracellular. MNXR61836_i (EC 2.3.1.37), encoded by MetaCyc_GIXS_4067_MONOMER.
- CoA + 3-methyl-2-oxobutanoate + NAD(+) ⇌ NADH(2-) + CO(2) + isobutyryl-CoA in the intracellular. 3-methyl-2-oxobutanoate:NAD+ oxidoreductase (CoA-mehtylpropanoylating) (EC 1.2.1.25), encoded by MetaCyc_GIXS_2005_MONOMER.
- H(+) + formate + an oxidized electron acceptor ⇌ CO(2) + AH2 in the intracellular. formate:acceptor oxidoreductase (EC 1.1.99.33), encoded by MetaCyc_GIXS_54_MONOMER or MetaCyc_GIXS_832_MONOMER.
- AH2 + fumarate(2-) ⇌ succinate(2-) + an oxidized electron acceptor in the intracellular. succinate:acceptor oxidoreductase (EC 1.3.99.1), encoded by SFRI_RS02370 [Sfri_0456] or SFRI_RS02375 [Sfri_0457] or SFRI_RS02380 [Sfri_0458] or SFRI_RS03505 [Sfri_0678] or SFRI_RS03510 [Sfri_0679] or SFRI_RS03515 [Sfri_0680] or SFRI_RS12055 [Sfri_2344] or sdhA [Sfri_2345] or sdhD [Sfri_2346] or sdhC [Sfri_2347] or SFRI_RS13260 [Sfri_2586] or SFRI_RS18960 [Sfri_3690] or MetaCyc_GIXS_478_MONOMER or MetaCyc_GIXS_713_MONOMER or MetaCyc_GIXS_2429_MONOMER or MetaCyc_GIXS_2430_MONOMER or MetaCyc_GIXS_480_MONOMER or MetaCyc_GIXS_534_MONOMER or MetaCyc_GIXS_711_MONOMER or MetaCyc_GIXS_2427_MONOMER or MetaCyc_GIXS_2428_MONOMER or MetaCyc_GIXS_3808_MONOMER.
- H2O + hydroxylamine + an oxidized electron acceptor ⇌ NH4(+) + AH2 + dioxygen in the intracellular. ammonia monooxygenase (EC 1.14.99.39), no gene assigned.
- 2 H(+) + AMP + HSO(3)(-) + an oxidized electron acceptor ⇌ AH2 + adenosine 5'-phosphosulfate in the intracellular. AMP,sulfite:acceptor oxidoreductase (adenosine-5'-phosphosulfate-forming) (EC 1.8.99.2), encoded by MetaCyc_GIXS_3305_MONOMER.
- AH2 + hydroxylamine ⇌ NH4(+) + H2O + an oxidized electron acceptor in the intracellular. ammonia:acceptor oxidoreductase (EC 1.7.99.1), encoded by MetaCyc_GIXS_3726_MONOMER.
- 2 H(+) + 2-iminoacetate + 5'-deoxyadenosine + L-methionine zwitterion + 4-methylphenol + an oxidized electron acceptor ⇌ S-adenosyl-L-methionine + AH2 + L-tyrosine zwitterion in the intracellular. MNXR57578_i (EC 4.1.99.19), encoded by MetaCyc_GIXS_2276_MONOMER.
- H(+) + NADH(2-) + an oxidized electron acceptor ⇌ AH2 + NAD(+) in the intracellular. NADH:acceptor oxidoreductase (EC 1.6.99.3, 1.6.99.5), encoded by MetaCyc_GIXS_2991_MONOMER or MetaCyc_GIXS_3548_MONOMER or MetaCyc_GIXS_2369_MONOMER or MetaCyc_GIXS_2371_MONOMER or MetaCyc_GIXS_2852_MONOMER or MetaCyc_GIXS_2853_MONOMER.
- AH2 ⇌ an oxidized electron acceptor + H2 in the intracellular. hydrogen:(acceptor) oxidoreductase (EC 1.12.1.2, 1.12.2.1, 1.12.99.6), encoded by MetaCyc_GIXS_2179_MONOMER.
- chloroacetaldehyde + AH2 ⇌ 2-chloroethanol + an oxidized electron acceptor in the intracellular. MNXR62038_i (EC 1.1.99.-), no gene assigned.
- pyruvate + AH2 ⇌ (R)-lactate + an oxidized electron acceptor in the intracellular. (R)-2-hydroxy-acid:acceptor 2-oxidoreductase (EC 1.1.99.6), encoded by MetaCyc_GIXS_541_MONOMER or MetaCyc_GIXS_1444_MONOMER or MetaCyc_GIXS_2948_MONOMER or MetaCyc_GIXS_3186_MONOMER or MetaCyc_GIXS_3440_MONOMER.
- AH2 + poly(sulfide) macromolecule ⇌ poly(sulfide) macromolecule + hydrogen sulfide + an oxidized electron acceptor in the intracellular. MNXR63485_i (EC 1.97.1.3), encoded by MetaCyc_GIXS_637_MONOMER or MetaCyc_GIXS_2073_MONOMER.
- H(+) + poly(sulfide) macromolecule ⇌ elemental sulfur + hydrogen sulfide in the intracellular. MNXR37787_i, no gene assigned.
- 2 5'-deoxyadenosine + 2 L-methionine zwitterion + a [lipoyl-carrier protein] N6-lipoyl-L-lysine ⇌ 2 S-adenosyl-L-methionine + a [lipoyl-carrier protein] N6-octanoyl-L-lysine + 2 hydrogen sulfide in the intracellular. MNXR63990_i (EC 2.8.1.8), encoded by MetaCyc_GIXS_725_MONOMER.
- an octanoyl-[acp] + lipoylprotein ⇌ a [lipoyl-carrier protein] N6-octanoyl-L-lysine + holo-[acyl-carrier protein] in the intracellular. MNXR63989_i (EC 2.3.1.181), encoded by MetaCyc_GIXS_726_MONOMER.
- ATP + octanoate + lipoylprotein ⇌ diphosphate(3-) + AMP + a [lipoyl-carrier protein] N6-octanoyl-L-lysine in the intracellular. MNXR63877_i, no gene assigned.
- a biotinylated [BCCP monomer] + diphosphate(3-) + AMP ⇌ a [biotin-carboxyl-carrier protein monomer] + ATP + biotin in the intracellular. MNXR20176_i (EC 6.3.4.15), encoded by MetaCyc_GIXS_140_MONOMER.
- H(+) + biotin + 2 5'-deoxyadenosine + 2 L-methionine zwitterion + an unsulfurated sulfur acceptor ⇌ dethiobiotin(1-) + 2 S-adenosyl-L-methionine + S-sulfanyl-[acceptor] in the intracellular. MNXR49040_i (EC 2.8.1.6), encoded by MetaCyc_GIXS_1534_MONOMER.
- an L-cysteine desulfurase + S-sulfanyl-[acceptor] ⇌ an [L-cysteine desulfurase]-S-sulfanyl-L-cysteine + a sulfur acceptor in the intracellular. MNXR49618_i, encoded by MetaCyc_GIXS_2507_MONOMER.
- L-cysteine zwitterion + an L-cysteine desulfurase ⇌ L-alanine zwitterion + an [L-cysteine desulfurase]-S-sulfanyl-L-cysteine in the intracellular. MNXR24160_i (EC 2.8.1.7), encoded by MetaCyc_GIXS_2507_MONOMER.
- AMP + an L-cysteine desulfurase + a thiocarboxy-adenylated-[ThiS-Protein] ⇌ an [L-cysteine desulfurase]-S-sulfanyl-L-cysteine + a carboxy-adenylated-[ThiS sulfur-carrier protein] in the intracellular. MNXR22265_i, no gene assigned.
- a carboxy-adenylated small subunit of molybdopterin synthase + an [L-cysteine desulfurase]-S-sulfanyl-L-cysteine ⇌ a thiocarboxylated small subunit of molybdopterin synthase + AMP + an L-cysteine desulfurase in the intracellular. MNXR22178_i (EC 2.8.1.11), no gene assigned.
- 2 a small subunit of molybdopterin synthase + molybdopterin(3-) ⇌ 2 a thiocarboxylated small subunit of molybdopterin synthase + precursor Z + H2O in the intracellular. MNXR63500_i (EC 2.8.1.12), encoded by MetaCyc_GIXS_88_MONOMER.
- diphosphate(3-) + precursor Z ⇌ GTP in the intracellular. MNXR9544_i (EC 4.1.99.18), encoded by MetaCyc_GIXS_85_MONOMER.
- a ThiI sulfur-carrier protein + AMP + a thiocarboxy-adenylated-[ThiS-Protein] ⇌ a [ThiI sulfur-carrier protein]-S-sulfanylcysteine + a carboxy-adenylated-[ThiS sulfur-carrier protein] in the intracellular. MNXR24016_i, no gene assigned.
- L-cysteine zwitterion + a [ThiI sulfur-carrier protein]-L-cysteine ⇌ a [ThiI sulfur-carrier protein]-S-sulfanylcysteine + L-alanine zwitterion in the intracellular. MNXR49832_i (EC 2.8.1.7), encoded by MetaCyc_GIXS_2507_MONOMER.
- H(+) + L-cysteine zwitterion + a sulfur acceptor ⇌ L-alanine zwitterion + S-sulfanyl-[acceptor] in the intracellular. MNXR62633_i (EC 2.8.1.7), encoded by MetaCyc_GIXS_2507_MONOMER.
- H(+) + S-adenosyl-L-homocysteine + 5'-deoxyadenosine + L-methionine zwitterion + an unsulfurated sulfur acceptor + 2-methylthio-N-6-isopentyl adenosine-37 tRNA ⇌ 2 S-adenosyl-L-methionine + N-6-isopentyl adenosine-37 tRNA + S-sulfanyl-[acceptor] in the intracellular. MNXR49860_i (EC 2.8.1.-), encoded by MetaCyc_GIXS_746_MONOMER.
- H(+) + an ubiquinol + S-adenosyl-L-homocysteine ⇌ S-adenosyl-L-methionine + a demethylated ubiquinol in the intracellular. MNXR21696_i (EC 2.1.1.64), encoded by MetaCyc_GIXS_2205_MONOMER.
- H(+) + ubiquinol-7 + S-adenosyl-L-homocysteine ⇌ S-adenosyl-L-methionine + 3-demethylubiquinol-7 in the intracellular. MNXR23718_i (EC 2.1.1.64), no gene assigned.
- H(+) + S-adenosyl-L-homocysteine + ubiquinol-9 ⇌ S-adenosyl-L-methionine + 3-demethylubiquinol-9 in the intracellular. MNXR35271_i (EC 2.1.1.64), no gene assigned.
- S-adenosyl-L-methionine + a reduced flavodoxin + a [formate C acetyltransferase]-glycine ⇌ a [formate C acetyltransferase]-glycin -2-yl radical + a flavodoxin semiquinone + 5'-deoxyadenosine + L-methionine zwitterion in the intracellular. MNXR49917_i (EC 1.97.1.4), encoded by MetaCyc_GIXS_2525_MONOMER or MetaCyc_GIXS_2557_MONOMER.
- 5'-deoxy-5'-fluoroadenosine + L-methionine zwitterion ⇌ S-adenosyl-L-methionine + fluoride in the intracellular. S-adenosyl-L-methionine:fluoride adenosyltransferase (EC 2.5.1.63), no gene assigned.
- H(+) + S-adenosyl-L-homocysteine + ubiquinol-6 ⇌ S-adenosyl-L-methionine + 3-demethylubiquinol-6 in the intracellular. MNXR13760_i (EC 2.1.1.64), encoded by MetaCyc_GIXS_2205_MONOMER.
- precorrin-7: C44H52N4O14 + S-adenosyl-L-methionine ⇌ precorrin-8X(7-) + S-adenosyl-L-homocysteine + 2 H(+) in the intracellular. RXN-13826, no gene assigned.
- precorrin-6B + S-adenosyl-L-methionine ⇌ precorrin-7: C44H52N4O14 + S-adenosyl-L-homocysteine + CO(2) + 3 H(+) in the intracellular. RXN-13824, no gene assigned.
- H(+) + S-adenosyl-L-homocysteine + acetate + precorrin-6A ⇌ precorrin-5(8-) + S-adenosyl-L-methionine + H2O in the intracellular. MNXR32316_i (EC 2.1.1.152), no gene assigned.
- 2 H(+) + precorrin-4(8-) + S-adenosyl-L-homocysteine ⇌ S-adenosyl-L-methionine + precorrin-3B in the intracellular. MNXR36765_i (EC 2.1.1.131), no gene assigned.
- H2O + NAD(+) + precorrin-3B ⇌ H(+) + NADH(2-) + precorrin-3A(7-) + dioxygen in the intracellular. MNXR37261_i (EC 1.14.13.83), no gene assigned.
- H(+) + NADH(2-) + (5-hydroxyindol-3-yl)acetaldehyde ⇌ NAD(+) + 5-hydroxytryptophol in the intracellular. MNXR21032_i (EC 1.1.1.1), encoded by MetaCyc_GIXS_243_MONOMER or MetaCyc_GIXS_806_MONOMER or MetaCyc_GIXS_844_MONOMER or MetaCyc_GIXS_1457_MONOMER or MetaCyc_GIXS_1677_MONOMER or MetaCyc_GIXS_1967_MONOMER or MetaCyc_GIXS_2134_MONOMER or MetaCyc_GIXS_3544_MONOMER or MetaCyc_GIXS_3790_MONOMER or MetaCyc_GIXS_4192_MONOMER.
- H(+) + NADH(2-) + a [2-oxoglutarate dehydrogenase E2 protein] N6-lipoyl-L-lysine ⇌ a [2-oxoglutarate dehydrogenase E2 protein] N6-dihydrolipoyl-L-lysine + NAD(+) in the intracellular. MNXR22917_i (EC 1.8.1.4), encoded by MetaCyc_GIXS_3893_MONOMER.
- H(+) + NADH(2-) + a [lipoyl-carrier protein] N6-lipoyl-L-lysine ⇌ a [lipoyl-carrier protein] N6-dihydrolipoyl-L-lysine + NAD(+) in the intracellular. MNXR61473_i (EC 1.8.1.4), encoded by MetaCyc_GIXS_3893_MONOMER.
- H(+) + NADH(2-) + a [glycine-cleavage complex H protein] N6-lipoyl-L-lysine ⇌ a [glycine-cleavage complex H protein] N6-dihydrolipoyl-L-lysine + NAD(+) in the intracellular. MNXR23378_i (EC 1.8.1.4), no gene assigned.
- a [glycine-cleavage complex H protein] N6-aminomethyldihydrolipoyl-L-lysine + (6S)-5,6,7,8-tetrahydrofolate ⇌ a [glycine-cleavage complex H protein] N6-dihydrolipoyl-L-lysine + NH4(+) + (6R)-5,10-methylenetetrahydrofolate in the intracellular. MNXR20390_i (EC 2.1.2.10), encoded by MetaCyc_GIXS_580_MONOMER or MetaCyc_GIXS_3265_MONOMER.
- H2O + cystathionine ⇌ homocysteine zwitterion + NH4(+) + pyruvate in the intracellular. Cystathionine L-homocysteine-lyase (deaminating) (EC 4.4.1.8), encoded by SFRI_RS08355 [Sfri_1621].
- H(+) + NH4(+) ⇌ NH4(+) in the intracellular. MNXR24226_i, no gene assigned.
- 3 H(+) + NH4(+) + 2 reduced ferredoxin + 2-oxoglutarate ⇌ 2 oxidized ferredoxin + H2O + L-glutamate in the intracellular. L-glutamate:ferredoxin oxidoreductase (deaminating) (EC 1.4.7.1), encoded by MetaCyc_GIXS_657_MONOMER.
- 2 H(+) + reduced ferredoxin ⇌ oxidized ferredoxin + H2 in the intracellular. hydrogen:ferredoxin oxidoreductase (EC 1.12.7.2, 1.12.99.-), no gene assigned.
- CO(2) + 2 reduced ferredoxin + succinyl-CoA ⇌ CoA + 2 oxidized ferredoxin + 2-oxoglutarate in the intracellular. MNXR61480_i (EC 1.2.7.3), no gene assigned.
- 2-oxoglutarate + aromatic amino acid ⇌ L-glutamate + an aromatic oxo-acid in the intracellular. MNXR61606_i (EC 2.6.1.57), encoded by MetaCyc_GIXS_2096_MONOMER or MetaCyc_GIXS_2200_MONOMER.
- ATP + an N10-formyl-tetrahydrofolate + L-glutamate ⇌ ADP + an N10-formyl-tetrahydrofolate + phosphate in the intracellular. MNXR37110_i (EC 6.3.2.17), encoded by MetaCyc_GIXS_1448_MONOMER.
- a 5,10-methylene-tetrahydrofolate + ATP + L-glutamate ⇌ a 5,10-methylene-tetrahydrofolate + ADP + phosphate in the intracellular. MNXR37935_i (EC 6.3.2.17), encoded by MetaCyc_GIXS_1448_MONOMER.
- a tetrahydrofolate-glutamate + ATP + L-glutamate ⇌ a tetrahydrofolate-glutamate + ADP + phosphate in the intracellular. MNXR37108_i (EC 6.3.2.17), encoded by MetaCyc_GIXS_1448_MONOMER.
- dTDP-4-amino-4,6-dideoxy-D-galactose + 2-oxoglutarate ⇌ dTDP-4-dehydro-6-deoxy-alpha-D-glucose + L-glutamate in the intracellular. dTDP-4-amino-4,6-dideoxy-D-galactose:2-oxoglutarate aminotransferase (EC 2.6.1.-, 2.6.1.59), no gene assigned.
- D-threo-isocitrate(3-) + NAD(+) ⇌ NADH(2-) + CO(2) + 2-oxoglutarate in the intracellular. MNXR3068_i (EC 1.1.1.286, 1.1.1.41), encoded by MetaCyc_GIXS_2890_MONOMER.
- D-threo-isocitrate(3-) + NADP(+) ⇌ CO(2) + 2-oxoglutarate + NADPH in the intracellular. MNXR3069_i (EC 1.1.1.42), encoded by MetaCyc_GIXS_2340_MONOMER.
- H(+) + a reduced hydrogenase 3 + CO(2) ⇌ an oxidized hydrogenase 3 + formate in the intracellular. MNXR22038_i, encoded by MetaCyc_GIXS_54_MONOMER or MetaCyc_GIXS_832_MONOMER.